One subsystem of AGORA2 Lachnoclostridium nov ERR2230151, a genome-scale metabolic model of Lachnoclostridium nov ERR2230151, version 2.01: 12 reactions and 18 genes.
Reactions are grouped by the subsystem they have in other AGORA2 strains.

1. L-arabinose isomerase, EC 5.3.1.4
   L-arabinose <=> L-Ribulose  (cytoplasm)
   Genes: ERR2230151.contigs.RAST.CDS.2983
   MetaNetX MNXR5440

2. glucuronate isomerase (D-glucuronate), EC 5.3.1.12
   D-glucuronate <=> D-Fructuronate  (cytoplasm)
   Genes: ERR2230151.contigs.RAST.CDS.519
   MetaNetX MNXR2849

3. Mannonate oxidoreductase, EC 1.1.1.57
   D-Mannonate + NAD+ <=> D-Fructuronate + H+ + NADH  (cytoplasm)
   Genes: ERR2230151.contigs.RAST.CDS.3631 or ERR2230151.contigs.RAST.CDS.2241
   MetaNetX MNXR3421

4. glucuronate isomerase (D-galacturonate), EC 5.3.1.12
   D-Galacturonate <=> D-Tagaturonate  (cytoplasm)
   Genes: ERR2230151.contigs.RAST.CDS.519
   MetaNetX MNXR84894

5. tagaturonate reductase, EC 1.1.1.58
   D-Altronate + NAD+ <=> H+ + NADH + D-Tagaturonate  (cytoplasm)
   Genes: ERR2230151.contigs.RAST.CDS.3396 or ERR2230151.contigs.RAST.CDS.3402
   MetaNetX MNXR4977

6. D-mannonate hydrolyase, EC 4.2.1.8
   D-Mannonate => 2-Dehydro-3-deoxy-D-gluconate + H2O  (cytoplasm)
   Genes: ERR2230151.contigs.RAST.CDS.3630 or ERR2230151.contigs.RAST.CDS.1849 or ERR2230151.contigs.RAST.CDS.3767
   MetaNetX MNXR3617

7. 2-dehydro-3-deoxygluconokinase, EC 2.7.1.178, 2.7.1.45
   2-Dehydro-3-deoxy-D-gluconate + ATP => 2-Dehydro-3-deoxy-D-gluconate 6-phosphate + ADP + H+  (cytoplasm)
   Genes: ERR2230151.contigs.RAST.CDS.524 or ERR2230151.contigs.RAST.CDS.523

8. L-ribulose-phosphate 4-epimerase, EC 5.1.3.4
   L-Ribulose 5-phosphate <=> D-xylulose 5-phosphate(2-)  (cytoplasm)
   Genes: ERR2230151.contigs.RAST.CDS.2985 or ERR2230151.contigs.RAST.CDS.4152
   MetaNetX MNXR4588

9. Rhamnulokinase, EC 2.7.1.5
   ATP + L-xylulose <=> ADP + H+ + L-Xylulose 1-phosphate  (cytoplasm)
   Genes: ERR2230151.contigs.RAST.CDS.706 or ERR2230151.contigs.RAST.CDS.3231
   MetaNetX MNXR73818

10. xylose isomerase, EC 5.3.1.5
   aldehydo-D-xylose <=> D-xylulose  (cytoplasm)
   Genes: ERR2230151.contigs.RAST.CDS.3642
   MetaNetX MNXR93714

11. 3-Dehydro-L-gulonate:NAD+ 2-oxidoreductase, EC 1.1.1.130
   3-dehydro-L-gulonate + NADP+ <=> (4R,5S)-4,5,6-trihydroxy-2,3-dioxohexanoate + H+ + NADPH  (cytoplasm)
   Genes: ERR2230151.contigs.RAST.CDS.3453 or ERR2230151.contigs.RAST.CDS.732
   MetaNetX MNXR5409

12. 2,3 dioxo-L-gulonate reductase, EC 1.1.1.-
   (4R,5S)-4,5,6-trihydroxy-2,3-dioxohexanoate + H+ + NADH => 3-dehydro-L-gulonate + NAD+  (cytoplasm)
   Genes: ERR2230151.contigs.RAST.CDS.732 or ERR2230151.contigs.RAST.CDS.3453
   MetaNetX MNXR1722

Genes: ERR2230151.contigs.RAST.CDS.3453, ERR2230151.contigs.RAST.CDS.732, ERR2230151.contigs.RAST.CDS.2983, ERR2230151.contigs.RAST.CDS.524, ERR2230151.contigs.RAST.CDS.523, ERR2230151.contigs.RAST.CDS.519, ERR2230151.contigs.RAST.CDS.3631, ERR2230151.contigs.RAST.CDS.2241, ERR2230151.contigs.RAST.CDS.3630, ERR2230151.contigs.RAST.CDS.1849, ERR2230151.contigs.RAST.CDS.3767, ERR2230151.contigs.RAST.CDS.2985, ERR2230151.contigs.RAST.CDS.4152, ERR2230151.contigs.RAST.CDS.706, ERR2230151.contigs.RAST.CDS.3231, ERR2230151.contigs.RAST.CDS.3396, ERR2230151.contigs.RAST.CDS.3402, ERR2230151.contigs.RAST.CDS.3642

Subsystem: Pentose and glucuronate interconversions